SRR9206025.asm1 (Gibbons-Lab/2021_microbiome_course_data): Citric Acid Cycle
Organism: an organism or community that the file does not name
16 reactions and 20 genes.
The model file names no subsystems; reactions are grouped by the subsystem or pathway that their identifiers have in BiGG, VMH, KEGG or MetaCyc, so a group may be only a fragment of its pathway.

1. Oxoglutarate dehydrogenase (dihydrolipoamide S-succinyltransferase), EC 2.3.1.61
   CoA + S Succinyldihydrolipoamide -> Dihydrolipoamide + Succinyl-CoA  (cytosol)
   Genes: k141_126_138

2. Succinyl-CoA synthetase (ADP-forming), EC 6.2.1.5
   ATP + CoA + Succinate <-> ADP + Phosphate + Succinyl-CoA  (cytosol)
   Genes: k141_47_83 or (k141_93_7 and k141_93_8)

3. FRD, EC 1.3.5.1
   FADH2 + Fumarate -> FAD + Succinate  (cytosol)
   Genes: k141_47_88

4. Fumarate reductase
   Fumarate + Menaquinol 8 -> Menaquinone 8 + Succinate  (cytosol)
   Genes: k141_47_88

5. Fumarate reductase, EC 1.3.99.1
   2-Demethylmenaquinol 8 + Fumarate -> 2-Demethylmenaquinone 8 + Succinate  (cytosol)
   Genes: k141_47_88

6. Fumarase, EC 4.2.1.2
   Fumarate + H2O <-> L-Malate  (cytosol)
   Genes: k141_40_80 or k141_6_86

7. Malate dehydrogenase, EC 1.1.1.299, 1.1.1.37
   L-Malate + NAD+ <-> H+ + NADH + Oxaloacetate  (cytosol)
   Genes: k141_28_29

8. Citrate synthase, EC 2.3.3.1, 2.3.3.16, 2.3.3.3
   Acetyl-CoA + H2O + Oxaloacetate -> Citrate + CoA + H+  (cytosol)
   Genes: k141_114_73

9. Aconitate hydratase, EC 4.2.1.3
   Citrate <-> Isocitrate  (cytosol)
   Genes: k141_114_71 or (k141_103_3 and k141_103_4)

10. Aconitase (half-reaction B, Isocitrate hydro-lyase), EC 4.2.1.3
   Cis-Aconitate + H2O <-> Isocitrate  (cytosol)
   Genes: k141_114_71

11. Isocitrate dehydrogenase (NADP), EC 1.1.1.42
   Isocitrate + NADP+ <-> 2-Oxoglutarate + CO2 + NADPH  (cytosol)
   Genes: k141_114_72

12. 2-Oxogluterate dehydrogenase, EC 1.2.1.52, 1.2.4.2, 1.8.1.4, 2.3.1.61
   2-Oxoglutarate + CoA + NAD+ -> CO2 + NADH + Succinyl-CoA  (cytosol)
   Genes: k141_47_86 or k141_77_39 or (k141_126_138 and k141_47_86)

13. MNXR84838
   2-Oxoglutarate + CoA + 2 Oxidized ferredoxin -> CO2 + 2 Reduced ferredoxin + H+ + Succinyl-CoA  (cytosol)
   Genes: k141_75_43 and k141_75_44

14. 2 oxoglutarate decarboxylase, EC 4.1.1.71
   2-Oxoglutarate + H+ -> CO2 + Succinic semialdehyde  (cytosol)
   Genes: k141_115_59 or k141_51_5

15. Aconitase (half-reaction A, Citrate hydro-lyase), EC 4.2.1.3
   Citrate <-> Cis-Aconitate + H2O  (cytosol)
   Genes: k141_114_71

16. Succinate dehydrogenase, EC 1.3.5.1
   FADH2 + Fumarate -> FAD + Succinate  (cytosol)
   Genes: k141_41_5 or k141_47_88

Genes: k141_114_71, k141_103_3, k141_103_4, k141_47_86, k141_77_39, k141_126_138, k141_114_73, k141_47_88, k141_40_80, k141_6_86, k141_114_72, k141_75_43, k141_75_44, k141_28_29, k141_115_59, k141_51_5, k141_41_5, k141_47_83, k141_93_7, k141_93_8